Fructose and mannose metabolism - Mesorhizobium sp. J8
KEGG pathway mesj00051
Organism: Mesorhizobium sp. J8 (Prokaryotes > Bacteria > Alphaproteobacteria > Mesorhizobium)
The steps and any description are KEGG's general ones. This genome's genes are matched to them by orthology.
Class: Metabolism > Carbohydrate metabolism

[GDP-D-Rha biosynthesis, GDP-Man => GDP-D-Rha (module M01018, complete in this genome)]
1. GDP-mannose => GDP-4-dehydro-6-deoxy-D-mannose. GDP-mannose <=> GDP-4-dehydro-6-deoxy-D-mannose + H2O (R00888, EC 4.2.1.47). Catalysed by GDPmannose 4,6-dehydratase: MJ8_19870.
2. GDP-4-dehydro-6-deoxy-D-mannose <=> GDP-6-deoxy-D-mannose. GDP-6-deoxy-D-mannose + NAD+ <=> GDP-4-dehydro-6-deoxy-D-mannose + NADH + H+ (R03397, EC 1.1.1.281). Catalysed by GDP-4-dehydro-6-deoxy-D-mannose reductase: MJ8_19860. Alternatively: GDP-6-deoxy-D-mannose + NADP+ <=> GDP-4-dehydro-6-deoxy-D-mannose + NADPH + H+ (R03399, EC 1.1.1.281). Catalysed by GDP-4-dehydro-6-deoxy-D-mannose reductase: MJ8_19860.

[Further reactions]
  D-Mannose 6-phosphate <=> D-Mannose 1-phosphate (R01818, EC 5.4.2.8). Catalysed by phosphomannomutase: MJ8_19880.
  D-Fructose => D-Fructose 6-phosphate. ATP + D-Fructose <=> ADP + D-Fructose 6-phosphate (R00760, EC 2.7.1.4). Catalysed by fructokinase: MJ8_20220.
  D-Fructose 6-phosphate => D-Fructose 1,6-bisphosphate. ATP + D-Fructose 6-phosphate <=> ADP + D-Fructose 1,6-bisphosphate (R00756, EC 2.7.1.11). Catalysed by ATP-dependent phosphofructokinase / diphosphate-dependent phosphofructokinase: MJ8_03960.
  D-Fructose 1,6-bisphosphate => D-Fructose 6-phosphate. D-Fructose 1,6-bisphosphate + H2O <=> D-Fructose 6-phosphate + Orthophosphate (R00762, EC 3.1.3.11). Catalysed by fructose-1,6-bisphosphatase II / sedoheptulose-1,7-bisphosphatase: MJ8_38410.
  D-Fructose 6-phosphate <=> D-Fructose 1,6-bisphosphate. Diphosphate + D-Fructose 6-phosphate <=> Orthophosphate + D-Fructose 1,6-bisphosphate (R00764, EC 2.7.1.90). Catalysed by ATP-dependent phosphofructokinase / diphosphate-dependent phosphofructokinase: MJ8_03960.
  D-Fructose 1,6-bisphosphate <=> D-Glyceraldehyde 3-phosphate. D-Fructose 1,6-bisphosphate <=> Glycerone phosphate + D-Glyceraldehyde 3-phosphate (R01068, EC 4.1.2.13). Catalysed by fructose-bisphosphate aldolase, class I: MJ8_58900; fructose-bisphosphate aldolase, class II: MJ8_17830.
  D-Glyceraldehyde 3-phosphate <=> Glycerone phosphate (R01015, EC 5.3.1.1). Catalysed by triosephosphate isomerase (TIM): MJ8_34460.
  D-Fructose 1-phosphate <=> Glycerone phosphate + D-Glyceraldehyde (R02568, EC 4.1.2.13). Catalysed by fructose-bisphosphate aldolase, class I: MJ8_58900; fructose-bisphosphate aldolase, class II: MJ8_17830.
  D-Mannose => D-Mannose 6-phosphate. Protein N(pi)-phospho-L-histidine + D-Mannose <=> Protein histidine + D-Mannose 6-phosphate (R02630, EC 2.7.1.191). Catalysed by mannose PTS system EIIA component: MJ8_02290.
  L-Rhamnose <=> L-Rhamnulose (R02437, EC 5.3.1.14). Catalysed by L-rhamnose isomerase / sugar isomerase: MJ8_09360.
  2-Dehydro-3-deoxy-L-rhamnonate => 2,4-Diketo-3-deoxy-L-fuconate. 2-Dehydro-3-deoxy-L-rhamnonate + NAD+ <=> 2,4-Diketo-3-deoxy-L-fuconate + NADH + H+ (R11339, EC 1.1.1.401). Catalysed by 2-dehydro-3-deoxy-L-rhamnonate dehydrogenase (NAD+): MJ8_51230.
  2,4-Diketo-3-deoxy-L-fuconate => (S)-Lactate. 2,4-Diketo-3-deoxy-L-fuconate + H2O <=> (S)-Lactate + Pyruvate (R10691, EC 3.7.1.26). Catalysed by 2,4-didehydro-3-deoxy-L-rhamnonate hydrolase: MJ8_03640.
  D-Sorbitol <=> D-Fructose. D-Sorbitol + NAD+ <=> D-Fructose + NADH + H+ (R00875, EC 1.1.1.-). Catalysed by galactitol 2-dehydrogenase / sorbitol dehydrogenase: MJ8_03260, MJ8_17370.
  alpha-D-Glucose <=> D-Fructose (R00878, EC 5.3.1.5). Catalysed by xylose isomerase: MJ8_03900.
  D-Sorbitol => Sorbitol 6-phosphate. Protein N(pi)-phospho-L-histidine + D-Sorbitol <=> Protein histidine + Sorbitol 6-phosphate (R05820, EC 2.7.1.198). Catalysed by glucitol/sorbitol PTS system EIIA component: MJ8_31500; glucitol/sorbitol PTS system EIIB component: MJ8_31490; glucitol/sorbitol PTS system EIIC component: MJ8_31480.
  L-Fuculose 1-phosphate => (S)-Lactaldehyde + Glycerone phosphate. L-Fuculose 1-phosphate <=> Glycerone phosphate + (S)-Lactaldehyde (R02262, EC 4.1.2.17). Catalysed by L-fuculose-phosphate aldolase: MJ8_17380, MJ8_45610.
  L-Fucose => L-Fucono-1,5-lactone. L-Fucose + NAD+ <=> L-Fucono-1,5-lactone + NADH + H+ (R08926, EC 1.1.1.122). Catalysed by D-threo-aldose 1-dehydrogenase: MJ8_37160, MJ8_46080.
  L-Fuconate => 2-Dehydro-3-deoxy-L-fuconate. L-Fuconate <=> 2-Dehydro-3-deoxy-L-fuconate + H2O (R03688, EC 4.2.1.68). Catalysed by L-fuconate dehydratase: MJ8_05430.
  2-Dehydro-3-deoxy-L-fuconate => 2,4-Diketo-3-deoxy-L-fuconate. 2-Dehydro-3-deoxy-L-fuconate + NAD+ <=> 2,4-Diketo-3-deoxy-L-fuconate + NADH + H+ (R10690, EC 1.1.1.434). Catalysed by 2-dehydro-3-deoxy-L-fuconate 4-dehydrogenase: MJ8_03630, MJ8_05420.
  alpha-L-Fucopyranose <=> beta-L-Fucopyranose (R10764, EC 5.1.3.29). Catalysed by L-fucose mutarotase: MJ8_20230, MJ8_37090.
  Mannitol <=> D-Fructose. Mannitol + NAD+ <=> D-Fructose + NADH + H+ (R00868, EC 1.1.1.67). Catalysed by mannitol 2-dehydrogenase: MJ8_03270.
  D-Mannitol 1-phosphate <=> Mannitol. D-Mannitol 1-phosphate + H2O <=> Mannitol + Orthophosphate (R02167, EC 3.1.3.22). Catalysed by mannitol-1-/sugar-/sorbitol-6-phosphatase: MJ8_61100.

[Modules complete in this genome]
  GDP-D-Rha biosynthesis, GDP-Man => GDP-D-Rha (M01018)
